One subsystem of 143387.63 (emmamglass/Bacterial_Pathogens_GENRE_Database), a genome-scale metabolic model of Fusobacterium necrophorum subsp. funduliforme: 7 reactions and 3 genes.
The model file names no subsystems; reactions are grouped by the subsystem or pathway that their identifiers have in BiGG, VMH, KEGG or MetaCyc, so a group may be only a fragment of its pathway.
The model names genes by KEGG entries, such as lmoi:VV02_16325. These are probably homologs, not this organism's own genes.

- (4S,7R)-4-Isopropenyl-7-methyl-2-oxo-oxepanone + H2O -> (3S)-6-Hydroxy-3-isopropenyl-heptanoate + H+ in the cytosol. 4-isopropenyl-7-methyloxepan-2-one lactonohydrolase (EC 3.1.1.83), encoded by lmoi:VV02_16325.
- (3S,6S)-6-Isopropenyl-3-methyl-2-oxo-oxepanone -> (5S)-6-Hydroxy-5-isopropenyl-2-methylhexanoate in the cytosol. Monoterpene Epsilon-Lactone Hydrolase (EC 3.1.1.83), encoded by lmoi:VV02_16325.
- (4R,7R)-4-Isopropenyl-7-methyl-2-oxo-oxepanone -> (3R)-6-Hydroxy-3-isopropenyl-heptanoate in the cytosol. Monoterpene Epsilon-Lactone Hydrolase (EC 3.1.1.83), encoded by lmoi:VV02_16325.
- (3S,6R)-6-Isopropenyl-3-methyl-2-oxo-oxepanone -> (5R)-6-Hydroxy-5-isopropenyl-2-methylhexanoate in the cytosol. Isopropenylmethyloxepan-2-One Lactonohydrolase (EC 3.1.1.83), encoded by lmoi:VV02_16325.
- cis-2-Methyl-5-isopropylhexa-2,5-dienoyl-CoA + H2O <-> 3-Hydroxy-2,6-dimethyl-5-methylene-heptanoyl-CoA in the cytosol. cis-2-Methyl-5-isopropylhexa-2,5-dienoyl-CoA hydro-lyase (EC 4.2.1.17), encoded by psyg:AK825_07035.
- trans-2-Methyl-5-isopropylhexa-2,5-dienoyl-CoA + H2O <-> 3-Hydroxy-2,6-dimethyl-5-methylene-heptanoyl-CoA in the cytosol. trans-2-Methyl-5-isopropylhexa-2,5-dienoyl-CoA hydro-lyase (EC 4.2.1.17), encoded by psyg:AK825_07035.
- Perillyl alcohol + NAD <-> Perillaldehyde + NADH + H+ in the cytosol. Perillyl-alcohol:NAD+ oxidoreductase (EC 1.1.1.144), encoded by ag:AAC25032.

Subsystem: Limonene and pinene degradation